ecYeastGEM_Std (SysBioChalmers/workshops): Selenocompound metabolism
Organism: Saccharomyces cerevisiae S288C
25 reactions and 16 genes.

1. methionyl-tRNA synthetase (No1) (r_0730No1)
   ATP [mitochondrion] + L-methionine [mitochondrion] + tRNA(Met) [mitochondrion] + 0.00067751 prot_P22438 [cytoplasm] => AMP [mitochondrion] + diphosphate [mitochondrion] + Met-tRNA(Met) [mitochondrion]
   Genes: MSM1

2. sulfate adenylyltransferase (No1) (r_1025No1)
   ATP + H+ + sulphate + 1.1384e-05 prot_P08536 => 5'-adenylyl sulfate + diphosphate  (cytoplasm)
   Genes: MET3

3. thioredoxin reductase (NADPH) (arm) (arm_r_1038)
   H+ + NADPH + TRX1 disulphide => pmet_r_1038  (cytoplasm)
   Genes: (TRR1 and TRX2) or (TRR1 and TRX1) or TRR1

4. thioredoxin reductase (NADPH) (No1) (r_1038No1)
   8.3417e-06 prot_P22803 + pmet_r_1038 + 8.3417e-06 prot_P29509 => NADP(+) + TRX1  (cytoplasm)
   Genes: TRR1 and TRX2

5. thioredoxin reductase (NADPH) (No2) (r_1038No2)
   8.3417e-06 prot_P22217 + pmet_r_1038 + 8.3417e-06 prot_P29509 => NADP(+) + TRX1  (cytoplasm)
   Genes: TRR1 and TRX1

6. thioredoxin reductase (NADPH) (No3) (r_1038No3)
   pmet_r_1038 + 8.3417e-06 prot_P29509 => NADP(+) + TRX1  (cytoplasm)
   Genes: TRR1

7. thioredoxin reductase (NADPH) (arm) (arm_r_1039)
   H+ + NADPH + TRX1 disulphide => pmet_r_1039  (mitochondrion)
   Genes: (TRX3 and TRR2) or (TRX3 and GLR1)

8. thioredoxin reductase (NADPH) (No1) (r_1039No1)
   8.3417e-06 prot_P25372 [cytoplasm] + pmet_r_1039 [mitochondrion] + 8.3417e-06 prot_P38816 [cytoplasm] => NADP(+) [mitochondrion] + TRX1 [mitochondrion]
   Genes: TRX3 and TRR2

9. thioredoxin reductase (NADPH) (No2) (r_1039No2)
   3.0864e-07 prot_P41921 [cytoplasm] + 3.0864e-07 prot_P25372 [cytoplasm] + pmet_r_1039 [mitochondrion] => NADP(+) [mitochondrion] + TRX1 [mitochondrion]
   Genes: TRX3 and GLR1

10. 5-methyltetrahydropteroyltriglutamate-homocysteine S-methyltransferase (No1) (r_0085No1)
   5-methyltetrahydropteroyltri-L-glutamic acid + L-homocysteine + 0.00084175 prot_P05694 => L-methionine + tetrahydropteroyltri-L-glutamic acid  (cytoplasm)
   Genes: MET6

11. methionyl-tRNA synthetase (No1) (r_0729No1)
   ATP + L-methionine + tRNA(Met) + 0.00067751 prot_P00958 => AMP + diphosphate + Met-tRNA(Met)  (cytoplasm)
   Genes: MES1

12. cystathionine b-lyase (arm) (arm_r_0308)
   H2O + L-cystathionine => pmet_r_0308  (cytoplasm)
   Genes: IRC7 or STR3

13. cystathionine b-lyase (No1) (r_0308No1)
   pmet_r_0308 + 0.00030525 prot_P43623 => ammonium + L-homocysteine + pyruvate  (cytoplasm)
   Genes: IRC7

14. methionine synthase (No1) (r_0727No1)
   5-methyltetrahydrofolate + L-homocysteine + 0.00084175 prot_P05694 => H+ + L-methionine + THF  (cytoplasm)
   Genes: MET6

15. cystathionine b-lyase (No2) (r_0308No2)
   pmet_r_0308 + 0.00030525 prot_P53101 => ammonium + L-homocysteine + pyruvate  (cytoplasm)
   Genes: STR3

16. cystathionine g-lyase (No1) (r_0310No1)
   H2O + L-cystathionine + 0.00015347 prot_P31373 => 2-oxobutanoate + ammonium + L-cysteine  (cytoplasm)
   Genes: CYS3

17. cystathionine gamma-synthase (No1) (r_0311No1)
   L-cysteine + O-acetyl-L-homoserine + 2.2957e-06 prot_P47164 => acetate + H+ + L-cystathionine  (cytoplasm)
   Genes: STR2

18. O-succinylhomoserine lyase (L-cysteine) (reversible) (arm) (arm_r_0815_REV)
   H+ + L-cystathionine + succinate => pmet_r_0815_REV  (cytoplasm)
   Genes: HSU1 or YML082W or CYS3

19. O-succinylhomoserine lyase (L-cysteine) (reversible) (No1) (r_0815_REVNo1)
   2.2957e-06 prot_Q12198 + pmet_r_0815_REV => L-cysteine + O-succinyl-L-homoserine  (cytoplasm)
   Genes: HSU1

20. O-succinylhomoserine lyase (L-cysteine) (arm) (arm_r_0815)
   L-cysteine + O-succinyl-L-homoserine => pmet_r_0815  (cytoplasm)
   Genes: HSU1 or YML082W or CYS3

21. O-succinylhomoserine lyase (L-cysteine) (No1) (r_0815No1)
   pmet_r_0815 + 2.2957e-06 prot_Q12198 => H+ + L-cystathionine + succinate  (cytoplasm)
   Genes: HSU1

22. O-succinylhomoserine lyase (L-cysteine) (No2) (r_0815No2)
   pmet_r_0815 + 2.2957e-06 prot_Q04533 => H+ + L-cystathionine + succinate  (cytoplasm)
   Genes: YML082W

23. O-succinylhomoserine lyase (L-cysteine) (No3) (r_0815No3)
   0.0018519 prot_P31373 + pmet_r_0815 => H+ + L-cystathionine + succinate  (cytoplasm)
   Genes: CYS3

24. O-succinylhomoserine lyase (L-cysteine) (reversible) (No2) (r_0815_REVNo2)
   2.2957e-06 prot_Q04533 + pmet_r_0815_REV => L-cysteine + O-succinyl-L-homoserine  (cytoplasm)
   Genes: YML082W

25. O-succinylhomoserine lyase (L-cysteine) (reversible) (No3) (r_0815_REVNo3)
   0.00015347 prot_P31373 + pmet_r_0815_REV => L-cysteine + O-succinyl-L-homoserine  (cytoplasm)
   Genes: CYS3

Genes: MET6, IRC7, STR3, CYS3, STR2, MES1, MSM1, HSU1, YML082W, MET3, TRR1, TRX2, TRX1, TRX3, TRR2, GLR1